AGORA2 Staphylococcus aureus M0450: Peptide metabolism
Organism: Staphylococcus aureus M0450
18 reactions and 3 genes.

reaction | equation | compartment | EC | gene rule | PMID
Hydrolysis of L-alanyl-L-aspartate | L-alanyl-L-aspartate + H2O ⇌ L-alanine + L-aspartate | cytosol | 3.4.11.23 | U13_RS13350 or U13_RS08205 or U13_RS11445 | -
Hydrolysis of L-alanyl-L-glutamine | L-alanyl-L-glutamine + H2O ⇌ L-alanine + L-glutamine | cytosol | 3.4.11.23 | U13_RS13350 or U13_RS08205 or U13_RS11445 | -
Hydrolysis of L-alanyl-L-glutamate | L-alanyl-L-glutamate + H2O ⇌ L-alanine + L-glutamate | cytosol | 3.4.11.23 | U13_RS13350 or U13_RS08205 or U13_RS11445 | -
Hydrolysis of L-alanylglycine | L-alanylglycine + H2O ⇌ L-alanine + Glycine | cytosol | 3.4.11.23 | U13_RS13350 or U13_RS08205 or U13_RS11445 | -
Hydrolysis of L-alanyl-L-histidine | L-alanyl-L-histidine + H2O ⇌ L-alanine + L-histidine | cytosol | 3.4.11.23 | U13_RS13350 or U13_RS08205 or U13_RS11445 | -
Hydrolysis of L-alanyl-L-leucine | L-alanyl-L-leucine + H2O ⇌ L-alanine + L-leucine | cytosol | 3.4.11.23 | U13_RS13350 or U13_RS08205 or U13_RS11445 | -
Hydrolysis of L-alanyl-L-threonine | L-alanyl-L-threonine + H2O ⇌ L-alanine + L-threonine | cytosol | 3.4.11.23 | U13_RS13350 or U13_RS08205 or U13_RS11445 | -
Hydrolysis of L-methionyl-L-alanine | H2O + L-methionyl-L-alanine ⇌ L-alanine + L-methionine | cytosol | 3.4.11.23 | U13_RS13350 or U13_RS08205 or U13_RS11445 | -
Hydrolysis of Glycyl-L-methionine | Glycyl-L-methionine + H2O ⇌ Glycine + L-methionine | cytosol | 3.4.11.23 | U13_RS13350 or U13_RS08205 or U13_RS11445 | -
Hydrolysis of Glycyl-L-asparagine | Glycyl-L-asparagine + H2O ⇌ L-asparagine + Glycine | cytosol | 3.4.11.23 | U13_RS13350 or U13_RS08205 or U13_RS11445 | -
Hydrolysis of Glycyl-L-aspartate | Glycyl-L-aspartate + H2O ⇌ L-aspartate + Glycine | cytosol | 3.4.11.23 | U13_RS13350 or U13_RS08205 or U13_RS11445 | -
Hydrolysis of Glycyl-L-glutamine | Glycyl-L-glutamine + H2O ⇌ L-glutamine + Glycine | cytosol | 3.4.11.23 | U13_RS13350 or U13_RS08205 or U13_RS11445 | -
Hydrolysis of Glycyl-L-glutamate | Glycyl-L-glutamate + H2O ⇌ L-glutamate + Glycine | cytosol | 3.4.11.23 | U13_RS13350 or U13_RS08205 or U13_RS11445 | -
Hydrolysis of Glycylleucine | Glycylleucine + H2O ⇌ Glycine + L-leucine | cytosol | 3.4.11.2 | U13_RS13350 or U13_RS08205 or U13_RS11445 | -
Hydrolysis of Glycylphenylalanine | Glycylphenylalanine + H2O ⇌ Glycine + L-phenylalanine | cytosol | 3.4.11.2 | U13_RS13350 or U13_RS08205 or U13_RS11445 | -
Hydrolysis of Prolylglycine | Glycylproline + H2O ⇌ Glycine + L-proline | cytosol | 3.4.13.18 | U13_RS13350 or U13_RS08205 or U13_RS11445 | -
Hydrolysis of Glycyl-L-tyrosine | Glycyl-L-tyrosine + H2O ⇌ Glycine + L-tyrosine | cytosol | 3.4.11.23 | U13_RS13350 or U13_RS08205 or U13_RS11445 | -
Gly-Cys aminopeptidase | Gly-Cys + H2O → L-cysteine + Glycine | cytosol | - | U13_RS13350 or U13_RS08205 or U13_RS11445 | -

Genes: U13_RS13350, U13_RS08205, U13_RS11445